One subsystem of Aliivibrio_sp_A10_bc56_testmultiplegenomes (TheMEMOLab/SalmonMicrobialGenomeAtlas_SMGA), a genome-scale metabolic model of an organism or community that the file does not name: 20 reactions and 28 genes.
The model file names no subsystems; reactions are grouped by the subsystem or pathway that their identifiers have in BiGG, VMH, KEGG or MetaCyc, so a group may be only a fragment of its pathway.

1. Carbon dioxide ammonia ligase ADP forming carbamate phosphorylating, EC 6.3.4.16, 6.3.4.16-
   2 ATP + H2O + CO2 + Ammonium -> 3 H+ + 2 ADP + Phosphate + Carbamoyl phosphate  (cytosol)
   Genes: Aliivibrio_sp._A10_bc56__testmultiplegenomes.RAST.CDS.547

2. L Alanine glyoxylate aminotransferase, EC 2.6.1.44
   L-Alanine + Glyoxylate <-> Pyruvate + Glycine  (cytosol)
   Genes: Aliivibrio_sp._A10_bc56__testmultiplegenomes.RAST.CDS.718

3. L Alanine 2 oxoglutarate aminotransferase, EC 2.6.1.2
   2-Oxoglutarate + L-Alanine <-> Pyruvate + L-Glutamate  (cytosol)
   Genes: Aliivibrio_sp._A10_bc56__testmultiplegenomes.RAST.CDS.165

4. L Glutamate NADP plus oxidoreductase transaminating, EC 1.4.1.13
   NADP+ + 2 L-Glutamate <-> H+ + NADPH + 2-Oxoglutarate + L-Glutamine  (cytosol)
   Genes: Aliivibrio_sp._A10_bc56__testmultiplegenomes.RAST.CDS.594 and (Aliivibrio_sp._A10_bc56__testmultiplegenomes.RAST.CDS.2251 or Aliivibrio_sp._A10_bc56__testmultiplegenomes.RAST.CDS.593 or Aliivibrio_sp._A10_bc56__testmultiplegenomes.RAST.CDS.24)

5. L glutamate NAD plus oxidoreductase deaminating, EC 1.4.1.2, 1.4.1.3, 1.4.1.4
   H2O + NAD+ + L-Glutamate <-> H+ + Ammonium + NADH + 2-Oxoglutarate  (cytosol)
   Genes: Aliivibrio_sp._A10_bc56__testmultiplegenomes.RAST.CDS.2421

6. L Glutamate NADP plus oxidoreductase deaminating, EC 1.4.1.3, 1.4.1.4
   H2O + NADP+ + L-Glutamate <-> H+ + Ammonium + NADPH + 2-Oxoglutarate  (cytosol)
   Genes: (Aliivibrio_sp._A10_bc56__testmultiplegenomes.RAST.CDS.24 or Aliivibrio_sp._A10_bc56__testmultiplegenomes.RAST.CDS.593 or Aliivibrio_sp._A10_bc56__testmultiplegenomes.RAST.CDS.2251) or Aliivibrio_sp._A10_bc56__testmultiplegenomes.RAST.CDS.594

7. L Aspartate 2 oxoglutarate aminotransferase, EC 2.6.1.1
   2-Oxoglutarate + L-Aspartate <-> L-Glutamate + Oxaloacetate  (cytosol)
   Genes: Aliivibrio_sp._A10_bc56__testmultiplegenomes.RAST.CDS.2928 or (Aliivibrio_sp._A10_bc56__testmultiplegenomes.RAST.CDS.2649 or Aliivibrio_sp._A10_bc56__testmultiplegenomes.RAST.CDS.3768)

8. L Glutamate ammonia ligase ADP forming, EC 6.3.1.2
   ATP + Ammonium + L-Glutamate -> H+ + ADP + Phosphate + L-Glutamine  (cytosol)
   Genes: Aliivibrio_sp._A10_bc56__testmultiplegenomes.RAST.CDS.1162

9. L Glutamine amidohydrolase, EC 3.5.1.2, 3.5.1.38, 6.3.5.4
   H2O + L-Glutamine -> Ammonium + L-Glutamate  (cytosol)
   Genes: Aliivibrio_sp._A10_bc56__testmultiplegenomes.RAST.CDS.632 or Aliivibrio_sp._A10_bc56__testmultiplegenomes.RAST.CDS.1536 or Aliivibrio_sp._A10_bc56__testmultiplegenomes.RAST.CDS.1535

10. L glutamate 1 carboxy lyase 4 aminobutanoate forming, EC 4.1.1.15
   H+ + L-Glutamate -> CO2 + 4-Aminobutanoate  (cytosol)
   Genes: Aliivibrio_sp._A10_bc56__testmultiplegenomes.RAST.CDS.2158 or Aliivibrio_sp._A10_bc56__testmultiplegenomes.RAST.CDS.1978

11. S 1 pyrroline 5 carboxylate NADP plus oxidoreductase, EC 1.5.1.12
   2 H2O + NADP+ + 1-Pyrroline-5-carboxylate <-> H+ + NADPH + L-Glutamate  (cytosol)
   Genes: Aliivibrio_sp._A10_bc56__testmultiplegenomes.RAST.CDS.2978

12. L glutamine D fructose 6 phosphate isomerase deaminating, EC 2.6.1.16
   L-Glutamine + D-Fructose 6-phosphate <-> L-Glutamate + D-Glucosamine 6-phosphate  (cytosol)
   Genes: Aliivibrio_sp._A10_bc56__testmultiplegenomes.RAST.CDS.862

13. L aspartate L glutamine amido ligase AMP forming, EC 6.3.5.4
   ATP + H2O + L-Glutamine + L-Aspartate -> 2 H+ + Diphosphate + AMP + L-Glutamate + L-Asparagine  (cytosol)
   Genes: Aliivibrio_sp._A10_bc56__testmultiplegenomes.RAST.CDS.1881

14. L Asparagine amidohydrolase, EC 3.5.1.1, 3.5.1.38
   H2O + L-Asparagine -> Ammonium + L-Aspartate  (cytosol)
   Genes: Aliivibrio_sp._A10_bc56__testmultiplegenomes.RAST.CDS.132

15. L Aspartic acid oxygen oxidoreductase deaminating, EC 1.4.3.16, 1.4.3.2
   H2O + O2 + L-Aspartate -> Hydrogen peroxide + Ammonium + Oxaloacetate  (cytosol)
   Genes: Aliivibrio_sp._A10_bc56__testmultiplegenomes.RAST.CDS.564

16. L Aspartate ammonia lyase, EC 3.5.1.38, 4.3.1.1
   L-Aspartate <-> Ammonium + Fumarate  (cytosol)
   Genes: Aliivibrio_sp._A10_bc56__testmultiplegenomes.RAST.CDS.847

17. 2 Nomega L argininosuccinate arginine lyase fumarate forming, EC 4.3.2.1
   N(omega)-(L-Arginino)succinate <-> Fumarate + L-Arginine  (cytosol)
   Genes: Aliivibrio_sp._A10_bc56__testmultiplegenomes.RAST.CDS.795 or Aliivibrio_sp._A10_bc56__testmultiplegenomes.RAST.CDS.1651

18. aspartate racemase, EC 5.1.1.13
   L-Aspartate <-> D-Aspartate  (cytosol)
   Genes: Aliivibrio_sp._A10_bc56__testmultiplegenomes.RAST.CDS.30

19. L Citrulline L aspartate ligase AMP forming, EC 6.3.4.5
   ATP + L-Aspartate + L-Citrulline -> 2 H+ + Diphosphate + AMP + N(omega)-(L-Arginino)succinate  (cytosol)
   Genes: Aliivibrio_sp._A10_bc56__testmultiplegenomes.RAST.CDS.796

20. L Alanine NAD plus oxidoreductase deaminating, EC 1.4.1.1
   H2O + NAD+ + L-Alanine <-> H+ + Pyruvate + Ammonium + NADH  (cytosol)
   Genes: Aliivibrio_sp._A10_bc56__testmultiplegenomes.RAST.CDS.1989

Subsystem: Alanine, aspartate and glutamate metabolism